One subsystem of iECO103_1326 (pascalaldo/bigg_models_data), a genome-scale metabolic model of an organism or community that the file does not name: 10 reactions and 13 genes.

reaction | equation | compartment | EC | gene rule | PMID
alanine racemase | L-Alanine <-> D-Alanine | cytosol | 5.1.1.1 | ECO103_1292 or ECO103_4802 | -
D-Amino acid dehydrogenase | FAD + D-Alanine + H2O -> FADH2 + Ammonium + Pyruvate | cytosol | 1.4.99.1 | ECO103_1291 | -
L-alanine transaminase | L-Alanine + 2-Oxoglutarate <-> L-Glutamate + Pyruvate | cytosol | 2.6.1.2 | ECO103_2754 or ECO103_2904 | -
aspartate transaminase | L-Aspartate + 2-Oxoglutarate <-> Oxaloacetate + L-Glutamate | cytosol | 2.6.1.1 | ECO103_0973 | -
L-asparaginase | L-Asparagine + H2O -> Ammonium + L-Aspartate | periplasm | 3.5.1.1, 3.5.1.38, 3.5.5.4 | ECO103_3540 | -
Valine pyruvate aminotransferase | 3-Methyl-2-oxobutanoate + L-Alanine -> L-Valine + Pyruvate | cytosol | - | ECO103_4662 | -
L-asparaginase | L-Asparagine + H2O -> L-Aspartate + Ammonium | cytosol | 3.5.1.1, 3.5.1.38, 3.5.5.4 | ECO103_1961 or ECO103_0872 | -
asparagine synthase (glutamine-hydrolysing) | L-Aspartate + ATP + L-Glutamine + H2O -> AMP + L-Glutamate + Diphosphate + L-Asparagine + H+ | cytosol | 6.3.5.4 | ECO103_0670 | -
asparagine synthetase | L-Aspartate + Ammonium + ATP -> AMP + H+ + L-Asparagine + Diphosphate | cytosol | 6.3.1.1, 6.3.5.4 | ECO103_4414 | -
L-aspartase | L-Aspartate -> Fumarate + Ammonium | cytosol | 4.3.1.1 | ECO103_4934 | -

Subsystem: Alanine and Aspartate Metabolism